One subsystem of ModelinRefCondition_pgp181_c (bgoli/cbmpy-dev), a genome-scale metabolic model of an organism or community that the file does not name: 5 reactions.
The model file names no subsystems; reactions are grouped by the subsystem or pathway that their identifiers have in BiGG, VMH, KEGG or MetaCyc, so a group may be only a fragment of its pathway.

- (R)-3-Hydroxytetradecanoyl-[acyl-carrier protein] + UDP-N-acetyl-D-glucosamine <=> acyl carrier protein + UDP-3-O-(3-hydroxytetradecanoyl)-N-acetylglucosamine in the cytosol. UDP-N-acetylglucosamine acyltransferase (EC 2.3.1.129), no gene assigned.
- H2O + UDP-3-O-(3-hydroxytetradecanoyl)-N-acetylglucosamine => Acetate + UDP-3-O-(3-hydroxytetradecanoyl)-D-glucosamine in the cytosol. UDP-3-O-acetylglucosamine deacetylase (EC 3.5.1.108), no gene assigned.
- (R)-3-Hydroxytetradecanoyl-[acyl-carrier protein] + UDP-3-O-(3-hydroxytetradecanoyl)-D-glucosamine => H+ + acyl carrier protein + UDP-2,3-bis(3-hydroxytetradecanoyl)glucosamine in the cytosol. UDP-3-O-(3-hydroxymyristoyl)glucosamine acyltransferase (EC 2.3.1.191), no gene assigned.
- H2O + UDP-2,3-bis(3-hydroxytetradecanoyl)glucosamine => 2 H+ + 2,3-Bis(3-hydroxytetradecanoyl)-beta-D-glucosaminyl 1-phosphate + UMP in the cytosol. UDP-sugar hydrolase (EC 3.6.1.54), no gene assigned.
- 2,3-Bis(3-hydroxytetradecanoyl)-beta-D-glucosaminyl 1-phosphate + UDP-2,3-bis(3-hydroxytetradecanoyl)glucosamine => H+ + UDP + Lipid A Disaccharide in the cytosol. Lipid A disaccaride synthase (EC 2.4.1.182), no gene assigned.

Subsystem: Lipopolysaccharide Biosynthesis / Recycling